AGORA2 Escherichia coli KTE17: Cell wall biosynthesis
Organism: Escherichia coli KTE17
39 reactions and 39 genes.

- CMP + 2 H+ + Plasmenylethanolamine <=> 1-Alkenyl-2-acylglycerol + CDP-ethanolamine(1-) in the cytosol. R07384, encoded by WP_000964131.1 or WE1_RS19260. MetaNetX MNXR17268.
- Ethanolamine => Acetaldehyde + Ammonium in the cytosol. Ethanolamine ammonia-lyase (EC 4.3.1.7), encoded by (WE1_RS08160 or WP_000769961.1) or (WP_000372364.1 or WE1_RS08165) or (WP_000423735.1 or WE1_RS14645). Rhea 15316; KEGG R00749; MetaNetX MNXR97968.
- Ethanolamine + phosphate => (2-Aminoethyl)phosphonate + Hydrogen peroxide in the cytosol. Ethanolamine phosphorylase (EC 4.99.1.-), encoded by WE1_RS03635. MetaNetX MNXR15609.
- Acetyl-CoA + D-Glucosamine 1-phosphate => N-Acetyl-D-glucosamine 1-phosphate + CoA + H+ in the cytosol. glucosamine-1-phosphate N-acetyltransferase (EC 2.3.1.157), encoded by 1169336.3.4366_5_4.peg. MetaNetX MNXR2417.
- ATP + Ammonium + Undecaprenyl-diphospho-N-acetylmuramoyl-(N-acetylglucosamine)-L-alanyl-D-glutamyl-L-lysyl-D-alanyl-D-alanine => ADP + H+ + phosphate + Undecaprenyl-diphospho-N-acetylmuramoyl-(N-acetylglucosamine)-L-alanyl-D-glutaminyl-L-lysyl-D-alanyl-D-alanine in the cytosol. glutamine synthetase (uaaAgld) (EC 6.3.1.2), encoded by WE1_RS01010. MetaNetX MNXR83019.
- 3-hydroxyadipyl-CoA + NAD+ => 2 H+ + NADH + 3-Oxoadipyl-CoA in the cytosol. 3-hydroxybutyryl-CoA dehydrogenase (EC 1.1.1.157), no gene assigned.
- Glycerol 3-phosphate + fa6coa,Iso-C16:0 CoA Isohexadecanoyl-CoA <=> 1-hexadecanoyl-sn-glycerol 3-phosphate + CoA in the cytosol. Hexadecanoyl(palmitoyl)-glycerol-3-phosphate O-acyltransferase, encoded by (WP_001272796.1 or WE1_RS21610) or (WE1_RS14850 and WE1_RS05090). MetaNetX MNXR80496.
- D-Glucosamine 1-phosphate <=> D-Glucosamine 6-phosphate in the cytosol. phosphoglucosamine mutase (EC 5.4.2.10), encoded by 1169336.3.3785_3.peg. MetaNetX MNXR4183.
- Glycerol 3-phosphate + Stearoyl-CoA (n-C18:0CoA) => 1-octadecanoyl-sn-glycerol 3-phosphate + CoA in the cytosol. Stearoyl-glycerol-3-phosphate O-acyltransferase, encoded by (WE1_RS21610 or WP_001272796.1) or (WE1_RS05090 and WE1_RS14850). MetaNetX MNXR92341.
- Glycerol 3-phosphate + Tetradecanoyl-CoA (n-C14:0CoA) <=> 1-tetradecanoyl-sn-glycerol 3-phosphate + CoA in the cytosol. Tetradecanoyl-CoA(myristoyl)-glycerol-3-phosphate O-acyltransferase, encoded by (WE1_RS21610 or WP_001272796.1) or (WE1_RS14850 and WE1_RS05090). MetaNetX MNXR28660.
- dTDP-4-dehydro-6-deoxy-alpha-D-glucose(2-) + L-glutamate => 2-Oxoglutarate + dTDP-4-amino-4,6-dideoxy-D-galactose in the cytosol. dTDP-4-amino-4,6-dideoxy-D-glucose transaminase (EC 2.6.1.59), encoded by WE1_RS01495. MetaNetX MNXR76035.
- Acetyl-CoA + dTDP-4-amino-4,6-dideoxy-D-galactose => CoA + dTDP-4-acetamido-4,6-dideoxy-D-galactose + H+ in the cytosol. dTDP-4-amino-4,6-dideoxy-D-glucose acetyltransferase (EC 2.3.1.210), encoded by WE1_RS01500. MetaNetX MNXR94268.
- dTDP-4-dehydro-6-deoxy-alpha-D-glucose(2-) => dTDP-4-dehydro-6-deoxy-L-mannose(2-) in the cytosol. DTDP-4-Dehydrorhamnose 3, 5-Epimerase (EC 5.1.3.13), encoded by WP_001100804.1 or WE1_RS10305. MetaNetX MNXR74752.
- Myristoyllipoteichoic acid (n=24), linked, unsubstituted + 24 UDP-N-acetyl-alpha-D-glucosamine(2-) <=> 24 H+ + Myristoyllipoteichoic acid (n=24), linked, N-acetyl-D-glucosamine + 24 UDP in the cytosol. myristoyl-lipoteichoic acid synthesis (n=24), linked, N-acetylglucosamine substituted (EC 2.7.8.-), encoded by WE1_RS01530. MetaNetX MNXR67455.
- Palmitoyllipoteichoic acid (n=24), linked, unsubstituted + 24 UDP-N-acetyl-alpha-D-glucosamine(2-) <=> 24 H+ + Palmitoyllipoteichoic acid (n=24), linked, N-acetyl-D-glucosamine + 24 UDP in the cytosol. palmitoyl-lipoteichoic acid synthesis (n=24), linked, N-acetylglucosamine substituted (EC 2.7.8.-), encoded by WE1_RS01530. MetaNetX MNXR67454.
- Stearoyllipoteichoic acid (n=24), linked, unsubstituted + 24 UDP-N-acetyl-alpha-D-glucosamine(2-) <=> 24 H+ + Stearoyllipoteichoic acid (n=24), linked, N-acetyl-D-glucosamine + 24 UDP in the cytosol. stearoyl-lipoteichoic acid synthesis (n=24), linked, N-acetylglucosamine substituted (EC 2.7.8.-), encoded by WE1_RS01530. MetaNetX MNXR67456.
- Anteisopentadecanoyllipoteichoic acid (n=24), linked, unsubstituted + 24 UDP-N-acetyl-alpha-D-glucosamine(2-) <=> Anteisopentadecanoyllipoteichoic acid (n=24), linked, N-acetyl-D-glucosamine + 24 H+ + 24 UDP in the cytosol. anteisopentadecanoyl-lipoteichoic acid synthesis (n=24), linked, N-acetylglucosamine substituted (EC 2.7.8.-), encoded by WE1_RS01530. MetaNetX MNXR67461.
- Anteisoheptadecanoyllipoteichoic acid (n=24), linked, unsubstituted + 24 UDP-N-acetyl-alpha-D-glucosamine(2-) <=> Anteisoheptadecanoyllipoteichoic acid (n=24), linked, N-acetyl-D-glucosamine + 24 H+ + 24 UDP in the cytosol. anteisoheptadecanoyl-lipoteichoic acid synthesis (n=24), linked, N-acetylglucosamine substituted (EC 2.7.8.-), encoded by WE1_RS01530. MetaNetX MNXR67458.
- Isotetradecanoyllipoteichoic acid (n=24), linked, unsubstituted + 24 UDP-N-acetyl-alpha-D-glucosamine(2-) <=> 24 H+ + Isotetradecanoyllipoteichoic acid (n=24), linked, N-acetyl-D-glucosamine + 24 UDP in the cytosol. isotetradecanoyl-lipoteichoic acid synthesis (n=24), linked, N-acetylglucosamine substituted (EC 2.7.8.-), encoded by WE1_RS01530. MetaNetX MNXR67459.
- Isopentadecanoyllipoteichoic acid (n=24), linked, unsubstituted + 24 UDP-N-acetyl-alpha-D-glucosamine(2-) <=> 24 H+ + Isopentadecanoyllipoteichoic acid (n=24), linked, N-acetyl-D-glucosamine + 24 UDP in the cytosol. isopentadecanoyl-lipoteichoic acid synthesis (n=24), linked, N-acetylglucosamine substituted (EC 2.7.8.-), encoded by WE1_RS01530. MetaNetX MNXR67460.
- Isohexadecanoyllipoteichoic acid (n=24), linked, unsubstituted + 24 UDP-N-acetyl-alpha-D-glucosamine(2-) <=> 24 H+ + Isohexadecanoyllipoteichoic acid (n=24), linked, N-acetyl-D-glucosamine + 24 UDP in the cytosol. isohexadecanoyl-lipoteichoic acid synthesis (n=24), linked, N-acetylglucosamine substituted (EC 2.7.8.-), encoded by WE1_RS01530. MetaNetX MNXR67462.
- Isoheptadecanoyllipoteichoic acid (n=24), linked, unsubstituted + 24 UDP-N-acetyl-alpha-D-glucosamine(2-) <=> 24 H+ + Isoheptadecanoyllipoteichoic acid (n=24), linked, N-acetyl-D-glucosamine + 24 UDP in the cytosol. isoheptadecanoyl-lipoteichoic acid synthesis (n=24), linked, N-acetylglucosamine substituted (EC 2.7.8.-), encoded by WE1_RS01530. MetaNetX MNXR67457.
- H+ + NADPH + UDP-N-acetyl-3-O-(1-carboxyvinyl)-D-glucosamine => NADP+ + UDP-N-acetylmuramate in the cytosol. UDP-N-acetylenolpyruvoylglucosamine reductase (EC 1.1.1.158), encoded by WP_001016664.1 or WE1_RS21965. MetaNetX MNXR55988.
- L-alanine + ATP + UDP-N-acetylmuramate => ADP + H+ + phosphate + UDP-N-acetylmuramoyl-L-alanine in the cytosol. UDP-N-acetylmuramoyl-L-alanine synthetase (EC 6.3.2.8), encoded by WE1_RS19240 or (WP_001524340.1 or WP_000919226.1). MetaNetX MNXR55986.
- ATP + D-Glutamate + UDP-N-acetylmuramoyl-L-alanine => ADP + H+ + phosphate + UDP-N-acetylmuramoyl-L-alanyl-D-glutamate in the cytosol. UDP-N-acetylmuramoyl-L-alanyl-D-glutamate synthetase (EC 6.3.2.9), encoded by WE1_RS19255. MetaNetX MNXR5205.
- ATP + L-lysine + UDP-N-acetylmuramoyl-L-alanyl-D-glutamate <=> ADP + H+ + phosphate + UDP-N-acetylmuramoyl-L-alanyl-alpha-D-glutamyl-L-lysine in the cytosol. UDP-N-acetylmuramoyl-L-alanyl-D-glutamate:L-lysine ligase, encoded by WE1_RS06020 or WP_001525595.1.
- meso-2,6-Diaminoheptanedioate + ATP + UDP-N-acetylmuramoyl-L-alanyl-D-glutamate => ADP + H+ + phosphate + UDP-N-acetylmuramoyl-L-alanyl-D-gamma-glutamyl-meso-2,6-diaminopimelate in the cytosol. UDP-N-acetylmuramoyl-L-alanyl-D-glutamyl-meso-2,6-diaminopimelate synthetase (EC 6.3.2.13), encoded by WE1_RS19270. MetaNetX MNXR5186.
- D-Alanyl-D-alanine + ATP + UDP-N-acetylmuramoyl-L-alanyl-D-gamma-glutamyl-meso-2,6-diaminopimelate => ADP + H+ + phosphate + UDP-N-acetylmuramoyl-L-alanyl-D-glutamyl-meso-2,6-diaminopimeloyl-D-alanyl-D-alanine in the cytosol. UDP-N-acetylmuramoyl-L-alanyl-D-glutamyl-meso-2,6-diaminopimeloyl-D-alanyl-D-alanine synthetase (EC 6.3.2.15), no gene assigned. MetaNetX MNXR5251.
- Undecaprenyl phosphate + UDP-N-acetylmuramoyl-L-alanyl-D-glutamyl-meso-2,6-diaminopimeloyl-D-alanyl-D-alanine => Undecaprenyl-diphospho-N-acetylmuramoyl-L-alanyl-D-glutamyl-meso-2,6-diaminopimeloyl-D-alanyl-D-alanine + UMP in the cytosol. phospho-N-acetylmuramoyl-pentapeptide-transferase (meso-2,6-diaminopimelate) (EC 2.7.8.13), encoded by WE1_RS19260 or WP_000964131.1. MetaNetX MNXR4101.
- UDP-N-acetyl-alpha-D-glucosamine(2-) + Undecaprenyl-diphospho-N-acetylmuramoyl-L-alanyl-D-glutamyl-meso-2,6-diaminopimeloyl-D-alanyl-D-alanine => H+ + Undecaprenyl-diphospho-N-acetylmuramoyl-(N-acetylglucosamine)-L-ala-D-glu-meso-2,6-diaminopimeloyl-D-ala-D-ala + UDP in the cytosol. UDP-N-acetylglucosamine-N-acetylmuramyl-(pentapeptide)pyrophosphoryl-undecaprenol N-acetylglucosamine transferase (EC 2.4.1.227), encoded by WE1_RS19245 or WP_001523966.1. MetaNetX MNXR55985.
- ATP + Ammonium + Undecaprenyl-diphospho-N-acetylmuramoyl-(N-acetylglucosamine)-L-ala-D-glu-meso-2,6-diaminopimeloyl-D-ala-D-ala => ADP + H+ + phosphate + Undecaprenyl-diphospho-N-acetylmuramoyl-(N-acetylglucosamine)-L-alanyl-D-glutaminyl-meso-2,6-diaminopimeloyl-D-alanyl-D-alanine in the cytosol. glutamine synthetase (uaagmda) (EC 6.3.1.2), encoded by WE1_RS01010. MetaNetX MNXR83021.
- Peptidoglycan polymer (n-1 subunits) + H+ + Undecaprenyl-diphospho-N-acetylmuramoyl-(N-acetylglucosamine)-L-ala-D-glu-meso-2,6-diaminopimeloyl-D-ala-D-ala => Peptidoglycan polymer (n subunits) + CO2 + Undecaprenyl diphosphate in the cytosol. Peptidoglycan subunit synthesis, encoded by WE1_RS18940 or WE1_RS03525. MetaNetX MNXR67415.
- H2O + Undecaprenyl diphosphate => H+ + phosphate + Undecaprenyl phosphate in the cytosol. undecaprenyl-diphosphatase (EC 3.6.1.27), encoded by WP_000892317.1 or WE1_RS05100 or WP_001305111.1. MetaNetX MNXR55989.
- UDP-N-acetyl-alpha-D-glucosamine(2-) + Undecaprenyl phosphate => UMP + Undecaprenyl diphospho N-acetyl-glucosamine in the cytosol. UDP-N-acetylglucosamine:undecaprenylphosphate N-acetylglucosamine -1-phosphate transferase (EC 2.7.8.33), encoded by WE1_RS01530. MetaNetX MNXR81467.
- UDP-N-acetylmuramoyl-L-alanyl-gamma-D-glutamyl-L-lysyl-D-alanyl-D-alanine + Undecaprenyl phosphate => Undecaprenyl-diphospho-N-acetylmuramoyl-L-alanyl-gamma-D-glutamyl-L-lysyl-D-alanyl-D-alanine + UMP in the cytosol. phospho-N-acetylmuramoyl-pentapeptide-transferase (gamma-glutamate) (EC 2.7.8.13), encoded by WE1_RS19260 or WP_000964131.1. MetaNetX MNXR55822.
- Undecaprenyl-diphospho-N-acetylmuramoyl-L-alanyl-gamma-D-glutamyl-L-lysyl-D-alanyl-D-alanine + UDP-N-acetyl-alpha-D-glucosamine(2-) => H+ + Undecaprenyl-diphospho-N-acetylmuramoyl-(N-acetylglucosamine)-L-alanyl-gamma-D-glutamyl-L-lysyl-D-alanyl-D-alanine + UDP in the cytosol. UDP-N-acetylglucosamine-N-acetylmuramyl-(pentapeptide)pyrophosphoryl-undecaprenol N-acetylglucosamine transferase (EC 2.4.1.227), encoded by WP_001523966.1 or WE1_RS19245. MetaNetX MNXR55984.
- ATP + Ammonium + Undecaprenyl-diphospho-N-acetylmuramoyl-(N-acetylglucosamine)-L-alanyl-gamma-D-glutamyl-L-lysyl-D-alanyl-D-alanine => ADP + H+ + phosphate + Undecaprenyl-diphospho-N-acetylmuramoyl-(N-acetylglucosamine)-L-alanyl-D-isoglutaminyl-L-lysyl-D-alanyl-D-alanine in the cytosol. glutamine synthetase (uaaGgla) (EC 6.3.1.2), encoded by WE1_RS01010. MetaNetX MNXR83020.
- Farnesyl diphosphate + 8 Isopentenyl diphosphate => 8 Diphosphate + Undecaprenyl diphosphate in the cytosol. Undecaprenyl diphosphate synthase (EC 2.5.1.31), encoded by WE1_RS18805. MetaNetX MNXR55990.
- 2-Octaprenyl-6-methoxy-1,4-benzoquinone + S-Adenosyl-L-methionine => 2-Octaprenyl-3-methyl-6-methoxy-1,4-benzoquinone + S-Adenosyl-L-homocysteine + H+ in the cytosol. URFGTT (EC 2.1.1.-), encoded by 1169336.3.4484_13.peg. MetaNetX MNXR56039.

Genes: WE1_RS01530, WE1_RS06020, WP_001525595.1, WP_000964131.1, WE1_RS19260, WE1_RS08160, WP_000769961.1, WP_000372364.1, WE1_RS08165, WP_000423735.1, WE1_RS14645, WE1_RS03635, 1169336.3.4366_5_4.peg, WE1_RS01010, WP_001272796.1, WE1_RS21610, WE1_RS14850, WE1_RS05090, WE1_RS18940, WE1_RS03525, 1169336.3.3785_3.peg, WE1_RS01500, WE1_RS01495, WP_001100804.1, WE1_RS10305, WE1_RS19270, WP_001523966.1, WE1_RS19245, WE1_RS19255, WE1_RS19240, WP_001524340.1, WP_000919226.1, WP_001016664.1, WE1_RS21965, WP_000892317.1, WE1_RS05100, WP_001305111.1, WE1_RS18805, 1169336.3.4484_13.peg